CS_bin_20_pep (JianfengLiu1/Biohydrogen_GEMs_iMeta): Transport, Outer Membrane
Organism: an organism or community that the file does not name
11 reactions.
The model file names no subsystems; reactions are grouped by the subsystem or pathway that their identifiers have in BiGG, VMH, KEGG or MetaCyc, so a group may be only a fragment of its pathway.

- Carbon monoxide [extracellular space] ⇌ Carbon monoxide [periplasm]. Co transport via diffusion (extracellular to periplasm), spontaneous (no gene).
Boundary reactions, extracellular space, both ways: Arsenate; Beta alanyl beta alanine.
Boundary reactions, periplasm, both ways: Flavin adenine dinucleotide oxidized; 3 Hydroxydodecanoic acid; 3 hydroxyoctanoic acid.
Boundary reactions, extracellular space, leaves the system: Hexadecanoate (n-C16:0); Myo-Inositol hexakisphosphate; Octadecanoate (n-C18:0); Octadecenoate (n-C18:1); Tetradecenoate (n-C14:1).